Vitamin B6 metabolism in Escherichia coli O91
Subsystem of AGORA2 Escherichia coli O91, a genome-scale metabolic model of Escherichia coli O91, version 2.01. It holds 14 reactions and 14 genes.

reaction | equation | compartment | EC | gene rule | PMID
E4PD: Erythrose 4-phosphate dehydrogenase | D-Erythrose 4-phosphate + Water + Nicotinamide adenine dinucleotide <=> 4-Phospho-D-erythronate + 2 proton + Nicotinamide adenine dinucleotide - reduced | cytosol | 1.2.1.72 | 1055539.4.2290.peg | -
PERD: Erythronate 4-phosphate (4per) dehydrogenase | 4-Phospho-D-erythronate + Nicotinamide adenine dinucleotide <=> proton + Nicotinamide adenine dinucleotide - reduced + 2-Oxo-3-hydroxy-4-phosphobutanoate | cytosol | 1.1.1.290 | 1055539.4.228_3.peg or 1055539.4.3567_4.peg | -
OHPBAT: O-Phospho-4-hydroxy-L-threonine:2-oxoglutarate aminotransferase | L-glutamate + 2-Oxo-3-hydroxy-4-phosphobutanoate <=> 2-Oxoglutarate + O-Phospho-4-hydroxy-L-threonine | cytosol | 2.6.1.52 | 1055539.4.1494.peg | -
4HTHRS: 4-Hydroxy-L-threonine synthase | Water + O-Phospho-4-hydroxy-L-threonine => 4-Hydroxy-L-threonine + hydrogenphosphate | cytosol | 4.2.3.1 | I120_RS0121480 | -
PHTHRDH: NAD-dependent threonine 4-phosphate dehydrogenase | Nicotinamide adenine dinucleotide + O-Phospho-4-hydroxy-L-threonine <=> 2-Amino-3-oxo-4-phosphonooxybutyrate + proton + Nicotinamide adenine dinucleotide - reduced | cytosol | 1.1.1.262 | 1055539.4.1635_6.peg | -
AMOPBHL: 4-hydroxythreonine-4-phosphate dehydrogenase | 2-Amino-3-oxo-4-phosphonooxybutyrate + proton => 3-Amino-2-oxopropyl phosphate + Carbon dioxide | cytosol | 1.1.1.262 | - | -
PDX5PSYN: pyridoxine 5-phosphate synthase | 3-Amino-2-oxopropyl phosphate + 1-deoxy-D-xylulose 5-phosphate => 2 Water + proton + Pyridoxine 5-phosphate + hydrogenphosphate | cytosol | 2.6.99.2 | 1055539.4.4203.peg | -
PDX5PO: Pyridoxine 5-Phosphate Oxidase | O2 + Pyridoxine 5-phosphate => Hydrogen peroxide + Pyridoxal 5-phosphate | cytosol | 1.4.3.5 | 1055539.4.1032.peg | -
PYDXPP: Pyridoxal 5-Phosphate Phosphatase | Water + Pyridoxal 5-phosphate => hydrogenphosphate + Pyridoxal | cytosol | 3.1.3.74 | 1055539.4.3019_16.peg | -
PYDXK: Pyridoxal Kinase | ATP + Pyridoxal => ADP + proton + Pyridoxal 5-phosphate | cytosol | 2.7.1.35 | 1055539.4.1034_11.peg or 1055539.4.146_11.peg | -
PDX5PO2: pyridoxine 5-phosphate oxidase (anaerboic | Nicotinamide adenine dinucleotide + Pyridoxine 5-phosphate => proton + Nicotinamide adenine dinucleotide - reduced + Pyridoxal 5-phosphate | cytosol | 1.4.3.5 | - | -
PYDAMK: Pyridoxamine Kinase | ATP + Pyridoxamine => ADP + proton + Pyridoxamine 5-phosphate | cytosol | 2.7.1.35 | I120_RS0104670 or I120_RS0100760 | -
PYAM5POr: Pyridoxamine 5-Phosphate Oxidase | Water + O2 + Pyridoxamine 5-phosphate => Hydrogen peroxide + Ammonium + Pyridoxal 5-phosphate | cytosol | 1.4.3.5 | I120_RS0104685 | -
PYDXNK: Pyridoxine Kinase | ATP + Pyridoxine => ADP + proton + Pyridoxine 5-phosphate | cytosol | 2.7.1.35 | I120_RS0100760 or I120_RS0104670 | -

Genes: I120_RS0121480, 1055539.4.2290.peg, 1055539.4.1494.peg, 1055539.4.1032.peg, 1055539.4.4203.peg, 1055539.4.228_3.peg, 1055539.4.3567_4.peg, 1055539.4.1635_6.peg, I120_RS0104685, I120_RS0104670, I120_RS0100760, 1055539.4.1034_11.peg, 1055539.4.146_11.peg, 1055539.4.3019_16.peg